# Microbial metabolism in diverse environments - Bacillus infantis (part 1 of 2)
KEGG pathway bif01120
Organism: Bacillus infantis (Prokaryotes > Bacteria > Bacilli > Bacillus)
The steps and any description are KEGG's general ones. This genome's genes are matched to them by orthology.
Class: Pathway map

[Pentose phosphate pathway (Pentose phosphate cycle) (module M00004, complete in this genome)]
1) beta-D-Glucose 6-phosphate <=> D-Glucono-1,5-lactone 6-phosphate. beta-D-Glucose 6-phosphate + NADP+ <=> D-Glucono-1,5-lactone 6-phosphate + NADPH + H+ (R02736, EC 1.1.1.363, 1.1.1.49). Catalysed by glucose-6-phosphate 1-dehydrogenase: N288_17625. Alternatively: beta-D-Glucose 6-phosphate + NAD+ <=> D-Glucono-1,5-lactone 6-phosphate + NADH + H+ (R10907, EC 1.1.1.363). Catalysed by glucose-6-phosphate 1-dehydrogenase: N288_17625.
2) D-Glucono-1,5-lactone 6-phosphate <=> 6-Phospho-D-gluconate. D-Glucono-1,5-lactone 6-phosphate + H2O <=> 6-Phospho-D-gluconate (R02035, EC 3.1.1.31). Catalysed by 6-phosphogluconolactonase: N288_01165.
3) 6-Phospho-D-gluconate <=> D-Ribulose 5-phosphate. 6-Phospho-D-gluconate + NADP+ <=> D-Ribulose 5-phosphate + CO2 + NADPH + H+ (R01528, EC 1.1.1.44). Catalysed by 6-phosphogluconate dehydrogenase: N288_06145, N288_17630. Alternatively: 6-Phospho-D-gluconate + NAD+ <=> D-Ribulose 5-phosphate + CO2 + NADH + H+ (R10221, EC 1.1.1.343). Catalysed by 6-phosphogluconate dehydrogenase: N288_06145, N288_17630.
4) D-Ribulose 5-phosphate <=> D-Xylulose 5-phosphate (R01529, EC 5.1.3.1). Catalysed by ribulose-phosphate 3-epimerase: N288_09445.
5) From the product of step 3: D-Ribulose 5-phosphate <=> D-Ribose 5-phosphate. D-Ribose 5-phosphate <=> D-Ribulose 5-phosphate (R01056, EC 5.3.1.6). Catalysed by ribose 5-phosphate isomerase B: N288_22975, N288_23780.
6) D-Ribose 5-phosphate + D-Xylulose 5-phosphate <=> Sedoheptulose 7-phosphate + D-Glyceraldehyde 3-phosphate. Sedoheptulose 7-phosphate + D-Glyceraldehyde 3-phosphate <=> D-Ribose 5-phosphate + D-Xylulose 5-phosphate (R01641, EC 2.2.1.1). Catalysed by transketolase: N288_10355.
7) Sedoheptulose 7-phosphate + D-Glyceraldehyde 3-phosphate <=> D-Erythrose 4-phosphate + D-Fructose 6-phosphate (R08575, EC 2.2.1.2). Catalysed by transaldolase: N288_23885.
8) D-Erythrose 4-phosphate + D-Xylulose 5-phosphate <=> D-Fructose 6-phosphate + D-Glyceraldehyde 3-phosphate. D-Fructose 6-phosphate + D-Glyceraldehyde 3-phosphate <=> D-Erythrose 4-phosphate + D-Xylulose 5-phosphate (R01067, EC 2.2.1.1). Catalysed by transketolase: N288_10355.
9) D-Fructose 6-phosphate <=> alpha-D-Glucose 6-phosphate. alpha-D-Glucose 6-phosphate <=> D-Fructose 6-phosphate (R13199, EC 5.3.1.9). Catalysed by glucose-6-phosphate isomerase: pgi (N288_20660).
10) alpha-D-Glucose 6-phosphate <=> beta-D-Glucose 6-phosphate (R02739, EC 5.3.1.9). Catalysed by glucose-6-phosphate isomerase: pgi.

[Galacturonate degradation, bacteria, galacturonate => pyruvate + glyceraldehyde-3P (module M00631, complete in this genome)]
1) D-Galacturonate <=> D-Tagaturonate (R01983, EC 5.3.1.12). Catalysed by glucuronate isomerase: N288_10775.
2) D-Tagaturonate <=> D-Altronate. D-Altronate + NAD+ <=> D-Tagaturonate + NADH + H+ (R02555, EC 1.1.1.58). Catalysed by tagaturonate reductase: N288_10785.
3) D-Altronate <=> 2-Dehydro-3-deoxy-D-gluconate. D-Altronate <=> 2-Dehydro-3-deoxy-D-gluconate + H2O (R01540, EC 4.2.1.7). Catalysed by altronate hydrolase: N288_10790.
4) 2-Dehydro-3-deoxy-D-gluconate <=> 2-Dehydro-3-deoxy-6-phospho-D-gluconate. ATP + 2-Dehydro-3-deoxy-D-gluconate <=> ADP + 2-Dehydro-3-deoxy-6-phospho-D-gluconate (R01541, EC 2.7.1.45). Catalysed by 2-dehydro-3-deoxygluconokinase: N288_10800, N288_22480, N288_24875.
5) 2-Dehydro-3-deoxy-6-phospho-D-gluconate <=> Pyruvate + D-Glyceraldehyde 3-phosphate. 2-Dehydro-3-deoxy-6-phospho-D-gluconate <=> D-Glyceraldehyde 3-phosphate + Pyruvate (R05605, EC 4.1.2.14). Catalysed by 2-dehydro-3-deoxyphosphogluconate aldolase / (4S)-4-hydroxy-2-oxoglutarate aldolase: N288_10795, N288_22445, N288_24880.

[Formaldehyde assimilation, ribulose monophosphate pathway (module M00345, complete in this genome)]
1) D-Ribulose 5-phosphate + Formaldehyde <=> D-arabino-Hex-3-ulose 6-phosphate (R05338, EC 4.1.2.43). Catalysed by 3-hexulose-6-phosphate synthase: N288_21395, N288_22430.
2) D-arabino-Hex-3-ulose 6-phosphate <=> D-Fructose 6-phosphate (R05339, EC 5.3.1.27). Catalysed by 6-phospho-3-hexuloisomerase: N288_21400, N288_22475.
3) D-Fructose 6-phosphate <=> D-Fructose 1,6-bisphosphate. ATP + D-Fructose 6-phosphate <=> ADP + D-Fructose 1,6-bisphosphate (R00756, EC 2.7.1.11). Catalysed by 6-phosphofructokinase 1: N288_19640.
4) D-Fructose 1,6-bisphosphate <=> D-Glyceraldehyde 3-phosphate. D-Fructose 1,6-bisphosphate <=> Glycerone phosphate + D-Glyceraldehyde 3-phosphate (R01068, EC 4.1.2.13). Catalysed by fructose-bisphosphate aldolase, class II: N288_23890.

[Phosphate acetyltransferase-acetate kinase pathway, acetyl-CoA => acetate (module M00579, complete in this genome)]
1) Acetyl-CoA <=> Acetyl phosphate. Acetyl-CoA + Orthophosphate <=> CoA + Acetyl phosphate (R00230, EC 2.3.1.8). Catalysed by phosphate acetyltransferase: eutD (N288_24045).
2) Acetyl phosphate <=> Acetate. ATP + Acetate <=> ADP + Acetyl phosphate (R00315, EC 2.7.2.1). Catalysed by acetate kinase: N288_19755.

[Reductive pentose phosphate cycle (Calvin cycle) (module M00165, partly present)]
1) CO2 + D-Ribulose 1,5-bisphosphate <=> 3-Phospho-D-glycerate. Reaction R00024. No gene is listed for this step.
2) 3-Phospho-D-glycerate <=> 3-Phospho-D-glyceroyl phosphate. ATP + 3-Phospho-D-glycerate <=> ADP + 3-Phospho-D-glyceroyl phosphate (R01512, EC 2.7.2.3). Catalysed by phosphoglycerate kinase: pgk (N288_21600).
3) 3-Phospho-D-glyceroyl phosphate <=> D-Glyceraldehyde 3-phosphate. D-Glyceraldehyde 3-phosphate + Orthophosphate + NAD+ <=> 3-Phospho-D-glyceroyl phosphate + NADH + H+ (R01061, EC 1.2.1.12, 1.2.1.59). Catalysed by glyceraldehyde 3-phosphate dehydrogenase (phosphorylating): gapA (N288_21605); glyceraldehyde-3-phosphate dehydrogenase (NAD(P)+) (phosphorylating): gapA (N288_19545). Alternatively: D-Glyceraldehyde 3-phosphate + Orthophosphate + NADP+ <=> 3-Phospho-D-glyceroyl phosphate + NADPH + H+ (R01063, EC 1.2.1.59). Catalysed by glyceraldehyde-3-phosphate dehydrogenase (NAD(P)+) (phosphorylating): gapA.
4) D-Glyceraldehyde 3-phosphate <=> Glycerone phosphate (R01015, EC 5.3.1.1). Catalysed by triosephosphate isomerase (TIM): tpiA (N288_21595).
5) D-Glyceraldehyde 3-phosphate + Glycerone phosphate <=> D-Fructose 1,6-bisphosphate. Reaction R01068 (N288_23890), as in step 4 of module M00345.
6) D-Fructose 1,6-bisphosphate <=> D-Fructose 6-phosphate. D-Fructose 1,6-bisphosphate + H2O <=> D-Fructose 6-phosphate + Orthophosphate (R00762, EC 3.1.3.11). Catalysed by fructose-1,6-bisphosphatase II: glpX (N288_23875).
7) D-Fructose 6-phosphate + D-Glyceraldehyde 3-phosphate <=> D-Erythrose 4-phosphate + D-Xylulose 5-phosphate. Reaction R01067 (N288_10355), as in step 8 of module M00004.
8) D-Erythrose 4-phosphate + Glycerone phosphate <=> Sedoheptulose 1,7-bisphosphate. Sedoheptulose 1,7-bisphosphate <=> Glycerone phosphate + D-Erythrose 4-phosphate (R01829, EC 4.1.2.13). Catalysed by fructose-bisphosphate aldolase, class II: N288_23890.
9) From the product of step 7: D-Erythrose 4-phosphate + D-Fructose 6-phosphate <=> Sedoheptulose 7-phosphate + D-Glyceraldehyde 3-phosphate. Reaction R08575 (N288_23885), as in step 7 of module M00004.
10) From the product of step 8: Sedoheptulose 1,7-bisphosphate <=> Sedoheptulose 7-phosphate. Reaction R01845. No gene is listed for this step.
11) Sedoheptulose 7-phosphate + D-Glyceraldehyde 3-phosphate <=> D-Ribose 5-phosphate + D-Xylulose 5-phosphate. Reaction R01641 (N288_10355), as in step 6 of module M00004.
12) D-Ribose 5-phosphate <=> D-Ribulose 5-phosphate. Reaction R01056 (N288_22975, N288_23780), as in step 5 of module M00004.
13) From the product of step 11: D-Xylulose 5-phosphate <=> D-Ribulose 5-phosphate. Reaction R01529 (N288_09445), as in step 4 of module M00004.
14) D-Ribulose 5-phosphate <=> D-Ribulose 1,5-bisphosphate. Reaction R01523. No gene is listed for this step.

[Reductive citrate cycle (Arnon-Buchanan cycle) (module M00173, partly present)]
1) Acetyl-CoA <=> Pyruvate. 2 Reduced ferredoxin + Acetyl-CoA + CO2 + 2 H+ <=> 2 Oxidized ferredoxin + Pyruvate + CoA (R01196, EC 1.2.7.11). Catalysed by 2-oxoglutarate/2-oxoacid ferredoxin oxidoreductase subunit alpha: N288_10160; 2-oxoglutarate/2-oxoacid ferredoxin oxidoreductase subunit beta: N288_10165.
2) Pyruvate <=> Phosphoenolpyruvate. Reaction R00199 or R00206. No gene is listed for this step.
3) Phosphoenolpyruvate <=> Oxaloacetate. Reaction R00345. No gene is listed for this step.
* Alternative to steps 2-3: Pyruvate <=> Oxaloacetate. ATP + Pyruvate + HCO3- <=> ADP + Orthophosphate + Oxaloacetate (R00344, EC 6.4.1.1). Catalysed by pyruvate carboxylase: N288_08940.
4) Oxaloacetate <=> (S)-Malate. (S)-Malate + NAD+ <=> Oxaloacetate + NADH + H+ (R00342, EC 1.1.1.37). Catalysed by malate dehydrogenase: N288_19595.
5) (S)-Malate <=> Fumarate. (S)-Malate <=> Fumarate + H2O (R01082, EC 4.2.1.2). Catalysed by fumarate hydratase, class I: N288_03905; fumarate hydratase, class II: fumC (N288_06610).
6) Fumarate <=> Succinate. Quinone + Succinate <=> Hydroquinone + Fumarate (R02164, EC 1.3.5.1). Catalysed by succinate dehydrogenase flavoprotein subunit: sdhA (N288_19355); succinate dehydrogenase iron-sulfur subunit: N288_19350; succinate dehydrogenase cytochrome b subunit: N288_19360.
7) Succinate <=> Succinyl-CoA. ATP + Succinate + CoA <=> ADP + Orthophosphate + Succinyl-CoA (R00405, EC 6.2.1.5). Catalysed by succinyl-CoA synthetase alpha subunit: N288_09640; succinyl-CoA synthetase beta subunit: sucC (N288_09635).
8) Succinyl-CoA <=> 2-Oxoglutarate. 2 Reduced ferredoxin + Succinyl-CoA + CO2 + 2 H+ <=> 2 Oxidized ferredoxin + 2-Oxoglutarate + CoA (R01197, EC 1.2.7.11, 1.2.7.3). Catalysed by 2-oxoglutarate/2-oxoacid ferredoxin oxidoreductase subunit alpha: N288_10160; 2-oxoglutarate/2-oxoacid ferredoxin oxidoreductase subunit beta: N288_10165.
9) 2-Oxoglutarate <=> Isocitrate. Isocitrate + NADP+ <=> 2-Oxoglutarate + CO2 + NADPH + H+ (R00267, EC 1.1.1.42). Catalysed by isocitrate dehydrogenase: N288_19600.
10) Isocitrate <=> cis-Aconitate. Isocitrate <=> cis-Aconitate + H2O (R01900, EC 4.2.1.3). Catalysed by aconitate hydratase: N288_11685.
11) cis-Aconitate <=> Citrate. Citrate <=> cis-Aconitate + H2O (R01325, EC 4.2.1.3). Catalysed by aconitate hydratase: N288_11685.
12) Citrate <=> (3S)-Citryl-CoA. Reaction R01322. No gene is listed for this step.
13) (3S)-Citryl-CoA <=> Oxaloacetate + Acetyl-CoA. Reaction R00354. No gene is listed for this step.

[Assimilatory sulfate reduction, sulfate => H2S (module M00176, partly present)]
1) Sulfate <=> Adenylyl sulfate. ATP + Sulfate <=> Diphosphate + Adenylyl sulfate (R00529, EC 2.7.7.4). Catalysed by sulfate adenylyltransferase: sat (N288_11310), sat (N288_13280).
2) Adenylyl sulfate <=> 3'-Phosphoadenylyl sulfate. ATP + Adenylyl sulfate <=> ADP + 3'-Phosphoadenylyl sulfate (R00509, EC 2.7.1.25). Catalysed by adenylylsulfate kinase: N288_11315, N288_13275.
3) 3'-Phosphoadenylyl sulfate <=> Sulfite. Thioredoxin + 3'-Phosphoadenylyl sulfate <=> Thioredoxin disulfide + Sulfite + Adenosine 3',5'-bisphosphate (R02021, EC 1.8.4.8). Catalysed by phosphoadenosine phosphosulfate reductase: N288_13290.
4) Sulfite <=> Hydrogen sulfide. Reaction R00858 or R00859. No gene is listed for this step.

[Further reactions]
* Acetyl-CoA <=> Malonyl-CoA. ATP + Acetyl-CoA + HCO3- <=> ADP + Orthophosphate + Malonyl-CoA (R00742, EC 6.4.1.2). Catalysed by acetyl-CoA carboxylase, biotin carboxylase subunit: N288_09110, N288_17840; acetyl-CoA carboxylase carboxyl transferase subunit alpha: N288_19645; acetyl-CoA carboxylase carboxyl transferase subunit beta: N288_19650; acetyl-CoA carboxylase biotin carboxyl carrier protein: N288_09115, N288_17845.
* Propanoyl-CoA <=> (S)-Methylmalonyl-CoA. ATP + Propanoyl-CoA + HCO3- <=> ADP + Orthophosphate + (S)-Methylmalonyl-CoA (R01859, EC 6.4.1.3). Catalysed by propionyl-CoA carboxylase beta subunit: N288_17655.
* (S)-Methylmalonyl-CoA <=> (R)-Methylmalonyl-CoA. (R)-Methylmalonyl-CoA <=> (S)-Methylmalonyl-CoA (R02765, EC 5.1.99.1). Catalysed by methylmalonyl-CoA/ethylmalonyl-CoA epimerase: N288_11180, N288_17660.
* (R)-Methylmalonyl-CoA <=> Succinyl-CoA (R00833, EC 5.4.99.2). Catalysed by methylmalonyl-CoA mutase: N288_17710, N288_17715.
* Crotonoyl-CoA <=> (S)-3-Hydroxybutanoyl-CoA. (S)-3-Hydroxybutanoyl-CoA <=> Crotonoyl-CoA + H2O (R03026, EC 4.2.1.17). Catalysed by enoyl-CoA hydratase: N288_19405.
* (S)-3-Hydroxybutanoyl-CoA <=> Acetoacetyl-CoA. (S)-3-Hydroxybutanoyl-CoA + NAD+ <=> Acetoacetyl-CoA + NADH + H+ (R01975, EC 1.1.1.35). Catalysed by 3-hydroxyacyl-CoA dehydrogenase: N288_05050; 3-hydroxyacyl-CoA dehydrogenase: N288_21215.
* Acetoacetyl-CoA <=> Acetyl-CoA. 2 Acetyl-CoA <=> CoA + Acetoacetyl-CoA (R00238, EC 2.3.1.16, 2.3.1.9). Catalysed by acetyl-CoA C-acetyltransferase: N288_07185, N288_17535, N288_23950; acetyl-CoA acyltransferase: N288_11580, N288_21210.
* Catechol <=> 2-Hydroxymuconate semialdehyde. Catechol + Oxygen <=> 2-Hydroxymuconate semialdehyde (R00816, EC 1.13.11.2). Catalysed by catechol 2,3-dioxygenase: N288_13010.
* 2-Hydroxymuconate <=> gamma-Oxalocrotonate (R03966, EC 5.3.2.6). Catalysed by 4-oxalocrotonate tautomerase: N288_24015.
* 4-Methylcatechol <=> 2-Hydroxy-5-methyl-cis,cis-muconic semialdehyde. 4-Methylcatechol + Oxygen <=> 2-Hydroxy-5-methyl-cis,cis-muconic semialdehyde (R05295, EC 1.13.11.2). Catalysed by catechol 2,3-dioxygenase: N288_13010.
* 2-Hydroxy-5-methyl-cis,cis-muconate <=> 2-Oxo-5-methyl-cis-muconate (R05389, EC 5.3.2.6). Catalysed by 4-oxalocrotonate tautomerase: N288_24015.
* (R)-3-Hydroxybutanoyl-CoA <=> Crotonoyl-CoA. (R)-3-Hydroxybutanoyl-CoA <=> Crotonoyl-CoA + H2O (R03027, EC 4.2.1.55). Catalysed by 3-hydroxybutyryl-CoA dehydratase: N288_19590.
* (2S)-Ethylmalonyl-CoA <=> (2R)-Ethylmalonyl-CoA (R09979, EC 5.1.99.1). Catalysed by methylmalonyl-CoA/ethylmalonyl-CoA epimerase: N288_11180, N288_17660.
* Oxaloacetate + Acetyl-CoA <=> Citrate. Citrate + CoA <=> Acetyl-CoA + H2O + Oxaloacetate (R00351, EC 2.3.3.1). Catalysed by citrate synthase: N288_19605, N288_20285.
* Isocitrate <=> Oxalosuccinate. Isocitrate + NADP+ <=> Oxalosuccinate + NADPH + H+ (R01899, EC 1.1.1.42). Catalysed by isocitrate dehydrogenase: N288_19600.
* Oxalosuccinate <=> 2-Oxoglutarate. Oxalosuccinate <=> 2-Oxoglutarate + CO2 (R00268, EC 1.1.1.42). Catalysed by isocitrate dehydrogenase: N288_19600.
* 2-Oxoglutarate <=> L-Glutamate. L-Glutamate + NADP+ + H2O <=> 2-Oxoglutarate + Ammonia + NADPH + H+ (R00248, EC 1.4.1.13). Catalysed by glutamate synthase (NADPH) large chain: N288_05725.
* Glycine <=> L-Serine. 5,10-Methylenetetrahydrofolate + Glycine + H2O <=> Tetrahydrofolate + L-Serine (R00945, EC 2.1.2.1). Catalysed by glycine hydroxymethyltransferase: N288_23760.
* Hydroxypyruvate <=> D-Glycerate. D-Glycerate + NAD+ <=> Hydroxypyruvate + NADH + H+ (R01388, EC 1.1.1.26). Catalysed by glyoxylate reductase: N288_20990, N288_22930.
* D-Glycerate <=> 2-Phospho-D-glycerate. D-Glycerate + ATP <=> 2-Phospho-D-glycerate + ADP (R08572, EC 2.7.1.165). Catalysed by glycerate 2-kinase: N288_05080.
* 2-Phospho-D-glycerate <=> Phosphoenolpyruvate. 2-Phospho-D-glycerate <=> Phosphoenolpyruvate + H2O (R00658, EC 4.2.1.11). Catalysed by enolase 1/2/3: eno (N288_21585).
* 4-Methylbenzyl alcohol <=> p-Tolualdehyde. 4-Methylbenzyl alcohol + NAD+ <=> p-Tolualdehyde + NADH + H+ (R05282, EC 1.1.1.90). Catalysed by aryl-alcohol dehydrogenase: N288_02325.
* 2-Methylbenzyl alcohol <=> 2-Methylbenzaldehyde. 2-Methylbenzyl alcohol + NAD+ <=> 2-Methylbenzaldehyde + NADH + H+ (R05348, EC 1.1.1.90). Catalysed by aryl-alcohol dehydrogenase: N288_02325.
* 3-Methylbenzyl alcohol <=> 3-Methylbenzaldehyde. 3-Methylbenzyl alcohol + NAD+ <=> 3-Methylbenzaldehyde + NADH + H+ (R05347, EC 1.1.1.90). Catalysed by aryl-alcohol dehydrogenase: N288_02325.
* Phenylacetic acid <=> Phenylacetyl-CoA. ATP + Phenylacetic acid + CoA <=> AMP + Diphosphate + Phenylacetyl-CoA (R02539, EC 6.2.1.30). Catalysed by phenylacetate-CoA ligase: N288_11255.
* Phenylacetyl-CoA <=> 2-(1,2-Epoxy-1,2-dihydrophenyl)acetyl-CoA. Phenylacetyl-CoA + Oxygen + NADPH + H+ <=> 2-(1,2-Epoxy-1,2-dihydrophenyl)acetyl-CoA + H2O + NADP+ (R09838, EC 1.14.13.149). Catalysed by ring-1,2-phenylacetyl-CoA epoxidase subunit PaaA: paaA (N288_11260); ring-1,2-phenylacetyl-CoA epoxidase subunit PaaB: N288_11265; ring-1,2-phenylacetyl-CoA epoxidase subunit PaaC: N288_11270; ring-1,2-phenylacetyl-CoA epoxidase subunit PaaD: N288_11275.
* 2-(1,2-Epoxy-1,2-dihydrophenyl)acetyl-CoA <=> 2-Oxepin-2(3H)-ylideneacetyl-CoA (R09837, EC 5.3.3.18). Catalysed by 2-(1,2-epoxy-1,2-dihydrophenyl)acetyl-CoA isomerase: N288_07855, N288_11285.
* 3-Oxo-5,6-dehydrosuberyl-CoA <=> 5-Carboxy-2-pentenoyl-CoA. 3-Oxo-5,6-dehydrosuberyl-CoA + CoA <=> 5-Carboxy-2-pentenoyl-CoA + Acetyl-CoA (R09839, EC 2.3.1.223). Catalysed by 2-(1,2-epoxy-1,2-dihydrophenyl)acetyl-CoA isomerase: N288_07855, N288_11285.
* (3S)-3-Hydroxyadipyl-CoA <=> 3-Oxoadipyl-CoA. (3S)-3-Hydroxyadipyl-CoA + NAD+ <=> 3-Oxoadipyl-CoA + NADH + H+ (R06941, EC 1.1.1.157, 1.1.1.35). Catalysed by 3-hydroxyacyl-CoA dehydrogenase: N288_05050; 3-hydroxybutyryl-CoA dehydrogenase: N288_07825, N288_11290, N288_23945.
* 3-Oxoadipyl-CoA <=> Succinyl-CoA. Succinyl-CoA + Acetyl-CoA <=> CoA + 3-Oxoadipyl-CoA (R00829, EC 2.3.1.16). Catalysed by acetyl-CoA acyltransferase: N288_11580, N288_21210.
* Acetate <=> Acetyl-CoA. ATP + Acetate + CoA <=> AMP + Diphosphate + Acetyl-CoA (R00235, EC 6.2.1.1). Catalysed by acetyl-CoA synthetase: N288_19805, N288_19885.
* Formate + Tetrahydrofolate <=> 10-Formyltetrahydrofolate. Tetrahydrofolate + Formate + ATP <=> ADP + Orthophosphate + 10-Formyltetrahydrofolate (R00943, EC 6.3.4.3). Catalysed by formate--tetrahydrofolate ligase: N288_16490.
* 10-Formyltetrahydrofolate <=> 5,10-Methenyltetrahydrofolate. 5,10-Methenyltetrahydrofolate + H2O <=> 10-Formyltetrahydrofolate + H+ (R01655, EC 3.5.4.9). Catalysed by methylenetetrahydrofolate dehydrogenase (NADP+) / methenyltetrahydrofolate cyclohydrolase: N288_15885.
* 5,10-Methenyltetrahydrofolate <=> 5,10-Methylenetetrahydrofolate. 5,10-Methylenetetrahydrofolate + NADP+ <=> 5,10-Methenyltetrahydrofolate + NADPH (R01220, EC 1.5.1.5). Catalysed by methylenetetrahydrofolate dehydrogenase (NADP+) / methenyltetrahydrofolate cyclohydrolase: N288_15885.
* 5,10-Methylenetetrahydrofolate <=> 5-Methyltetrahydrofolate. 5-Methyltetrahydrofolate + NAD+ <=> 5,10-Methylenetetrahydrofolate + NADH + H+ (R07168, EC 1.5.1.54). Catalysed by methionine synthase / methylenetetrahydrofolate reductase (NADH): N288_12475.
* (2R)-O-Phospho-3-sulfolactate <=> (2R)-3-Sulfolactate. (2R)-O-Phospho-3-sulfolactate + H2O <=> (2R)-3-Sulfolactate + Orthophosphate (R05789, EC 3.1.3.71). Catalysed by 2-phosphosulfolactate phosphatase: N288_03865, N288_07845.
* (2R)-3-Sulfolactate <=> 3-Sulfopyruvate. (2R)-3-Sulfolactate + NAD+ <=> 3-Sulfopyruvate + NADH + H+ (R07136, EC 1.1.1.37). Catalysed by malate dehydrogenase: N288_19595.
* L-Aspartate <=> 4-Phospho-L-aspartate. ATP + L-Aspartate <=> ADP + 4-Phospho-L-aspartate (R00480, EC 2.7.2.4). Catalysed by aspartate kinase: N288_02845, N288_10025, N288_19375.
* 4-Phospho-L-aspartate <=> L-Aspartate 4-semialdehyde. L-Aspartate 4-semialdehyde + Orthophosphate + NADP+ <=> 4-Phospho-L-aspartate + NADPH + H+ (R02291, EC 1.2.1.11). Catalysed by aspartate-semialdehyde dehydrogenase: N288_10020.
* 3-Oxopropanoate <=> Acetyl-CoA. 3-Oxopropanoate + CoA + NAD+ <=> Acetyl-CoA + CO2 + NADH + H+ (R00705, EC 1.2.1.18, 1.2.1.27). Catalysed by malonate-semialdehyde dehydrogenase (acetylating) / methylmalonate-semialdehyde dehydrogenase: N288_11945, N288_13890.
* 3-Oxopropanoate <=> Acetyl-CoA. 3-Oxopropanoate + CoA + NADP+ <=> Acetyl-CoA + CO2 + NADPH + H+ (R00706, EC 1.2.1.18). Catalysed by malonate-semialdehyde dehydrogenase (acetylating) / methylmalonate-semialdehyde dehydrogenase: N288_11945, N288_13890.
* Oxaloacetate <=> Phosphoenolpyruvate. ATP + Oxaloacetate <=> ADP + Phosphoenolpyruvate + CO2 (R00341, EC 4.1.1.49). Catalysed by phosphoenolpyruvate carboxykinase (ATP): N288_20270.
* Benzyl alcohol <=> Benzaldehyde. Benzyl alcohol + NAD+ <=> Benzaldehyde + NADH + H+ (R01763, EC 1.1.1.90). Catalysed by aryl-alcohol dehydrogenase: N288_02325.
* Nitrite <=> Ammonia. Ammonia + 2 H2O + 6 Oxidized ferredoxin <=> Nitrite + 6 Reduced ferredoxin + 6 H+ (R00790, EC 1.7.7.1). Catalysed by ferredoxin-nitrite reductase: N288_13270.
* Thiosulfate <=> Tetrathionate. 2 Thiosulfate + Decylubiquinone <=> Tetrathionate + Decylubiquinol (R07177, EC 1.8.5.2). Catalysed by thiosulfate dehydrogenase (quinone) large subunit: N288_05595.
* (S)-Malate <=> Oxaloacetate. (S)-Malate + Quinone <=> Oxaloacetate + Hydroquinone (R00361, EC 1.1.5.4). Catalysed by malate dehydrogenase (quinone): N288_10590.
* Acetaldehyde <=> Acetate. Acetaldehyde + NAD+ + H2O <=> Acetate + NADH + H+ (R00710, EC 1.2.1.3). Catalysed by aldehyde dehydrogenase (NAD+): N288_02875, N288_04285, N288_11990, N288_12280, N288_14955.
* Glycolate <=> Glyoxylate. Glycolate + Oxygen <=> Glyoxylate + Hydrogen peroxide (R00475, EC 1.1.3.15). Catalysed by glycolate dehydrogenase FAD-linked subunit: N288_08315; glycolate dehydrogenase iron-sulfur subunit: N288_08310.
* Glycolate <=> Glyoxylate. Glycolate + Acceptor <=> Glyoxylate + Reduced acceptor (R00476, EC 1.1.99.14). Catalysed by glycolate dehydrogenase FAD-linked subunit: N288_08315; glycolate dehydrogenase iron-sulfur subunit: N288_08310.
* Glycolate <=> Glyoxylate. Glycolate + NAD+ <=> Glyoxylate + NADH + H+ (R00717, EC 1.1.1.26). Catalysed by glyoxylate reductase: N288_20990, N288_22930.
